BT_549_Zielinski_2017_core (PhysiCelldFBA/dfba_sbml_models): Reactions with no subsystem
Organism: Homo sapiens
21 reactions and 15 genes.

reaction | equation | compartment | EC | gene rule | PMID
ACACT1: acetyl-CoA C-acetyltransferase | 2 Acetyl-CoA <=> Acetoacetyl-CoA + CoA | cytosol | - | ACAT2 | -
HMGCOASi: Hydroxymethylglutaryl CoA synthase (ir) | Acetoacetyl-CoA + Acetyl-CoA + H2O => CoA + H+ + Hydroxymethylglutaryl-CoA | cytosol | - | HMGCS1 or HMGCS1 | -
ACACT1rm: acetyl-CoA C-acetyltransferase, mitochondrial | 2 Acetyl-CoA <=> Acetoacetyl-CoA + CoA | mitochondrion | - | (HADHA and HADHB) or ACAT1 | -
ADSL1: adenylosuccinate lyase | N6-(1,2-Dicarboxyethyl)-AMP => AMP + Fumarate | cytosol | - | ADSL or ADSL | -
ADSL2: adenylosuccinate lyase | (S)-2-[5-Amino-1-(5-phospho-D-ribosyl)imidazole-4-carboxamido]succinate => 5-Amino-1-(5-Phospho-D-ribosyl)imidazole-4-carboxamide + Fumarate | cytosol | - | ADSL or ADSL | -
ASPCTr: aspartate carbamoyltransferase (reversible) | L-Aspartate + Carbamoyl phosphate <=> N-Carbamoyl-L-aspartate + H+ + Phosphate | cytosol | - | CAD | -
r0780: C-14 sterol reductase | 4,4-dimethylcholesta-8,14,24-trienol + H+ + NADPH <=> 4,4-dimethylzymosterol + NADP+ | endoplasmic reticulum | - | TM7SF2 | -
CSNAT: carnitine O-acetyltransferase | Acetyl-CoA + L-Carnitine <=> O-Acetylcarnitine + CoA | cytosol | - | - | -
CYTK6: cytidylate kinase (CMP,CTP) | CMP + CTP <=> 2 CDP | cytosol | - | CMPK1 | -
GLUDxm: glutamate dehydrogenase (NAD) (mitochondrial) | L-Glutamate + H2O + NAD+ => 2-Oxoglutarate + H+ + NADH + Ammonium | mitochondrion | - | GLUD2 or GLUD1 | -
ICDHyrm: Isocitrate dehydrogenase (NADP+) | Isocitrate + NADP+ <=> 2-Oxoglutarate + CO2 + NADPH | mitochondrion | - | IDH2 | -
H2CO3D2: carboxylic acid dissociation | H+ + Bicarbonate <=> carbonic acid | cytosol | - | - | -
RE0344C | H2O + Stearoyl-CoA (n-C18:0CoA) <=> CoA + H+ + octadecanoate (n-C18:0) | cytosol | - | ACOT6 or ACOT1 or BAAT | -
biomass_reaction | 0.587929 L-Alanine [cytosol] + 0.38028 L-Arginine [cytosol] + 0.323313 L-Asparagine [cytosol] + 0.261396 L-Aspartate [cytosol] + 35 ATP [cytosol] + 0.000619516 cardiolipin (homo sapiens) [cytosol] + 0.0331816 CTP [cytosol] + 0.00102433 diacylglycerol (homo sapiens) [cytosol] + 0.0218362 dATP [cytosol] + 0.0146544 dCTP [cytosol] + 0.0146222 dGTP [cytosol] + 0.0218194 dTTP [cytosol] + 0.319051 L-Glutamine [cytosol] + 0.387401 L-Glutamate [cytosol] + 0.504294 Glycine [cytosol] + 0.0342176 glycogen, structure 2 (glycogenin-1,6-{7[1,4-Glc], 4[1,4-Glc]}) [cytosol] + 0.0555423 GTP [cytosol] + 35 H2O [cytosol] + 0.00823029 Hexadecanoate (n-C16:0) [cytosol] + 0.00329026 Hexadecenoate (n-C16:1) [cytosol] + 0.319813 L-Isoleucine [cytosol] + 0.548692 L-Leucine [cytosol] + 0.00245159 lysophosphatidylcholine (homo sapiens) [cytosol] + 0.552717 L-Lysine [cytosol] + 0.00144484 monoacylglycerol 2 (homo sapiens) [cytosol] + 0.00492322 octadecanoate (n-C18:0) [cytosol] + 0.0278723 octadecenoate (n-C18:1) [cytosol] + 0.0105638 phosphatidic acid (homo sapiens) [cytosol] + 0.00497783 phosphatidylinositol (homo sapiens) [cytosol] + 0.0227048 Phosphatidylcholine (homo sapiens) [cytosol] + 0.018073 phosphatidylethanolamine (homo sapiens) [cytosol] + 0.170743 L-Phenylalanine [cytosol] + 0.00675678 phosphatidylserine (homo sapiens) [cytosol] + 0.385852 L-Serine [cytosol] + 0.0101378 sphingomyelin (homo sapiens) [cytosol] + 0.378004 L-Threonine [cytosol] + 0.0398475 L-Tryptophan [cytosol] + 0.150141 L-Tyrosine [cytosol] + 0.0628425 UTP [cytosol] + 0.385554 L-Valine [cytosol] + 0.23785 L-Proline [mitochondrion] + 0.0289636 Cholesterol [endoplasmic reticulum] + 0.0247276 cholesterol ester [endoplasmic reticulum] => 35 ADP [cytosol] + 35 H+ [cytosol] + 35 Phosphate [cytosol] | several | - | - | -
RE3245C | H2O + Octadecenoyl-CoA (n-C18:1CoA) => CoA + H+ + octadecenoate (n-C18:1) | cytosol | - | - | -
RE3347C | FAD + H+ + NADH => FADH2 + NAD+ | cytosol | - | - | -
THR3D | NAD+ + L-Threonine => H+ + NADH + L-2-Amino-3-oxobutanoate | cytosol | - | - | -
FTHFDHm | 10-Formyltetrahydrofolate + H2O + NADP+ => CO2 + H+ + NADPH + 5,6,7,8-Tetrahydrofolate | mitochondrion | - | - | -
DM_nadph[c] | NADPH => H+ + NADP+ | cytosol | - | - | -
DM_nadph[m] | NADPH => H+ + NADP+ | mitochondrion | - | - | -
DM_nadh_trans[m] | NADH + NADP+ => NAD+ + NADPH | mitochondrion | - | - | -

Genes: ACAT2, HADHA, HADHB, ACAT1, ADSL, CAD, TM7SF2, CMPK1, GLUD2, GLUD1, HMGCS1, IDH2, ACOT6, ACOT1, BAAT